One subsystem of AraGEM3 (AsaLap/PlantGEMs), a genome-scale metabolic model of Arabidopsis thaliana: 5 reactions and 5 genes.

reaction | equation | compartment | EC | gene rule | PMID
pfkB type carbohydrate kinase protein family | ATP_c + Pyridoxal -> ADP_c + Pyridoxal phosphate | cytosol | 2.7.1.35 | SOS4 | -
pfkB type carbohydrate kinase protein family | ATP_c + Pyridoxine -> ADP_c + Pyridoxine phosphate | cytosol | 2.7.1.35 | SOS4 | -
pfkB type carbohydrate kinase protein family | ATP_c + Pyridoxamine -> ADP_c + Pyridoxamine phosphate | cytosol | 2.7.1.35 | SOS4 | -
phosphoserine aminotransferase, putative | O-Phospho-4-hydroxy-L-threonine + 2-Oxoglutarate_c <-> 2-Oxo-3-hydroxy-4-phosphobutanoate + L-Glutamate_c | cytosol | 2.6.1.52 | AT2G17630 or PSAT | -
threonine synthase, putative | O-Phospho-4-hydroxy-L-threonine + H2O_c -> 4-Hydroxy-L-threonine + Orthophosphate_c | cytosol | 4.2.3.1 | AT1G72810 or MTO2 | -

Subsystem: Vitamin B6 metabolism